One subsystem of Path2Models BMID000000140540, a genome-scale metabolic model of Alkalilimnicola ehrlichei (strain MLHE-1): 12 reactions and 12 genes.
The model assigns no subsystems; reactions are grouped by the KEGG pathway of their KEGG reaction, so a group may be only a fragment of its pathway. Arrows are two-way because the pipeline did not curate directions.

1. ATP:FMN adenylyltransferase, EC 2.7.7.2
   H(+) + ATP + flavin mononucleotide <=> diphosphate(3-) + FAD  (intracellular)
   Genes: Mlg_0851 or MetaCyc_GHAX_880_MONOMER

2. GTP 7,8-8,9-dihydrolase (diphosphate-forming), EC 3.5.4.25
   3 H2O + GTP <=> 2 H(+) + diphosphate(3-) + formate + 2,5-diamino-4-hydroxy-6-(5-phosphonatoribosylamino)pyrimidine(3-)  (intracellular)
   Genes: Mlg_0377 or MetaCyc_GHAX_1356_MONOMER or MetaCyc_GHAX_384_MONOMER

3. 2,5-Diamino-6-hydroxy-4-(5-phosphoribosylamino)-pyrimidine 2-aminohydrolase, EC 3.5.4.26
   H(+) + H2O + 2,5-diamino-4-hydroxy-6-(5-phosphonatoribosylamino)pyrimidine(3-) <=> NH4(+) + 5-amino-6-(5-phospho-D-ribosylamino)uracil  (intracellular)
   Genes: Mlg_0375 or MetaCyc_GHAX_382_MONOMER

4. 5-amino-6-(5-phosphoribitylamino)uracil:NADP+ 1'-oxidoreductase, EC 1.1.1.193
   H(+) + 5-amino-6-(5-phospho-D-ribosylamino)uracil + NADPH <=> 5-amino-6-(5-phospho-D-ribitylamino)uracil + NADP(+)  (intracellular)
   Genes: Mlg_0375 or MetaCyc_GHAX_382_MONOMER

5. R07280, EC 3.1.3.-
   5-amino-6-(D-ribitylamino)uracil + phosphate <=> 5-amino-6-(5-phospho-D-ribitylamino)uracil + H2O  (intracellular)

6. FMNH2:NADP+ oxidoreductase, EC 1.5.1.-, 1.5.1.29, 1.5.1.38, 1.5.1.39
   2 H(+) + flavin mononucleotide + NADPH <=> FMNH2 + NADP(+)  (intracellular)
   Genes: MetaCyc_GHAX_2769_MONOMER

7. D-ribulose 5-phosphate formate-lyase (L-3,4-dihydroxybutan-2-one 4-phosphate-forming), EC 4.1.99.12
   H(+) + 1-deoxy-L-glycero-tetrulose 4-phosphate + formate <=> D-ribulose 5-phosphate(2-)  (intracellular)
   Genes: Mlg_0377 or MetaCyc_GHAX_384_MONOMER

8. ATP:riboflavin 5'-phosphotransferase, EC 2.7.1.26
   H(+) + flavin mononucleotide + ADP <=> riboflavin + ATP  (intracellular)
   Genes: Mlg_0851 or MetaCyc_GHAX_880_MONOMER

9. 6,7-Dimethyl-8-(1-D-ribityl)lumazine:6,7-dimethyl-8-(1-D-ribityl)lumazine 2,3-butanediyltransferase, EC 2.5.1.9
   H(+) + riboflavin + 5-amino-6-(D-ribitylamino)uracil <=> H(+) + 2 6,7-dimethyl-8-(1-D-ribityl)lumazine  (intracellular)
   Genes: Mlg_0376 or MetaCyc_GHAX_383_MONOMER or MetaCyc_GHAX_385_MONOMER

10. 5-amino-6-(D-ribitylamino)uracil butanedionetransferase, EC 2.5.1.78, 2.5.1.9
   H(+) + 6,7-dimethyl-8-(1-D-ribityl)lumazine + 2 H2O + phosphate <=> H(+) + 1-deoxy-L-glycero-tetrulose 4-phosphate + 5-amino-6-(D-ribitylamino)uracil  (intracellular)
   Genes: Mlg_0378 or MetaCyc_GHAX_385_MONOMER

11. CTP:riboflavin 5'-phosphotransferase, EC 2.7.1.161
   H(+) + CDP + flavin mononucleotide <=> riboflavin + CTP(3-)  (intracellular)
   Genes: Mlg_0851

12. GTP 8,9-hydrolase (phosphate-forming), EC 3.5.4.29
   3 H2O + GTP <=> 2 H(+) + 2-amino-5-formylamino-6-(1-D-ribosylamino)pyrimidin-4(3H)-one 5'-phosphate + 2 phosphate  (intracellular)
   Genes: MetaCyc_GHAX_1356_MONOMER

Genes: Mlg_0377, MetaCyc_GHAX_384_MONOMER, Mlg_0851, MetaCyc_GHAX_880_MONOMER, MetaCyc_GHAX_1356_MONOMER, Mlg_0375, MetaCyc_GHAX_382_MONOMER, Mlg_0378, MetaCyc_GHAX_385_MONOMER, Mlg_0376, MetaCyc_GHAX_383_MONOMER, MetaCyc_GHAX_2769_MONOMER

Subsystem: Riboflavin metabolism